Aminosugar metabolism in Salmonella enterica subsp enterica serovar Paratyphi A str JX05 19
Subsystem of AGORA2 Salmonella enterica subsp enterica serovar Paratyphi A str JX05 19, a genome-scale metabolic model of Salmonella enterica subsp enterica serovar Paratyphi A str JX05 19, version 2.01. It holds 16 reactions and 15 genes.

1. N-Acetylglucosamine Kinase (ACGAMK), EC 2.7.1.59
   N-acetyl-D-glucosamine + ATP => N-acetyl-D-glucosamine 6-phosphate(2-) + ADP + proton  (cytosol)

2. N-Acetylglucosamine-6-Phosphate Deacetylase (AGDC), EC 3.5.1.25
   N-acetyl-D-glucosamine 6-phosphate(2-) + Water => Acetate + D-Glucosamine 6-phosphate  (cytosol)
   Genes: JXSPA_RS16160

3. Glucosamine-6-Phosphate Deaminase (G6PDA), EC 3.5.99.6
   D-Glucosamine 6-phosphate + Water => D-Fructose 6-phosphate + Ammonium  (cytosol)
   Genes: JXSPA_RS16155

4. Glutamine-Fructose-6-Phosphate Transaminase (GF6PTA), EC 2.6.1.16
   D-Fructose 6-phosphate + L-glutamine => D-Glucosamine 6-phosphate + L-glutamate  (cytosol)
   Genes: 1072570.3.3883.peg

5. N-acetylmannosamine 6-phosphate epimerase (AMANAPEr), EC 5.1.3.9
   N-acetyl-D-mannosamine 6-phosphate(2-) <=> N-acetyl-D-glucosamine 6-phosphate(2-)  (cytosol)
   Genes: JXSPA_RS14595 or JXSPA_RS21390

6. N-Acetylneuraminate lyase (ACNML), EC 4.1.3.3
   N-acetylneuraminate => N-acetyl-D-mannosamine + Pyruvate  (cytosol)
   Genes: JXSPA_RS21400

7. N-Acetyl-D-Mannosamine Kinase (AMANK), EC 2.7.1.60
   N-acetyl-D-mannosamine + ATP => N-acetyl-D-mannosamine 6-phosphate(2-) + ADP + proton  (cytosol)
   Genes: JXSPA_RS21385

8. UDP-N-acetyl-D-glucosamine 2-epimerase (Hydrolysis) (UAG2EMA), EC 3.2.1.183, 5.1.3.14, 5.1.3.7
   Water + UDP-N-acetyl-alpha-D-glucosamine(2-) <=> N-acetyl-D-mannosamine + proton + UDP  (cytosol)
   Genes: JXSPA_RS23825

9. Hexokinase (D-Glucosamine:ATP) (HEX10), EC 2.7.1.1, 2.7.1.8
   ATP + D-Glucosamine => ADP + D-Glucosamine 6-phosphate + proton  (cytosol)

10. UDP-N-Acetylglucosamine Diphosphorylase (UAGDP), EC 2.7.7.23
   N-Acetyl-D-glucosamine 1-phosphate + proton + UTP => Diphosphate + UDP-N-acetyl-alpha-D-glucosamine(2-)  (cytosol)
   Genes: 1072570.3.3884_5_4.peg

11. UDP-N-acetylglucosamine 2-epimerase (UAG2E), EC 5.1.3.14
   UDP-N-acetyl-alpha-D-glucosamine(2-) <=> UDP-N-acetyl-D-mannosamine  (cytosol)
   Genes: JXSPA_RS23825

12. UDP-N-acetyl-D-mannosamine oxidoreductase (UACMAMO), EC 1.1.1.336
   Water + 2 Nicotinamide adenine dinucleotide + UDP-N-acetyl-D-mannosamine => 3 proton + 2 Nicotinamide adenine dinucleotide - reduced + UDP-N-acetyl-D-mannosaminouronate  (cytosol)
   Genes: JXSPA_RS23830

13. UDP-N-Acetylglucosamine 4-Epimerase (UAG4E), EC 5.1.3.7
   UDP-N-acetyl-alpha-D-glucosamine(2-) <=> UDP-N-acetyl-D-galactosamine(2-)  (cytosol)
   Genes: JXSPA_RS15775 or (JXSPA_RS10410 or JXSPA_RS15775)

14. UDP-N-acetylglucosamine acyltransferase (UAGAAT), EC 2.3.1.129
   (R)-3-Hydroxytetradecanoyl-[acyl-carrier protein] + UDP-N-acetyl-alpha-D-glucosamine(2-) <=> acyl carrier protein + UDP-3-O-(3-hydroxytetradecanoyl)-N-acetylglucosamine  (cytosol)
   Genes: JXSPA_RS07985

15. UDP-N-acetylglucosamine 1-carboxyvinyltransferase (EC 2.5.1.7) (UAGCVT_r)
   Phosphoenolpyruvate + UDP-N-acetyl-alpha-D-glucosamine(2-) <=> hydrogenphosphate + UDP-N-acetyl-3-O-(1-carboxyvinyl)-D-glucosamine  (cytosol)
   Genes: JXSPA_RS21240

16. UDPgalactopyranose mutase (UDPGALM), EC 5.4.99.9
   UDP-D-galactose(2-) => UDP-D-galacto-1,4-furanose  (cytosol)
   Genes: JXSPA_RS15985

Genes: JXSPA_RS21400, JXSPA_RS16160, JXSPA_RS14595, JXSPA_RS21390, JXSPA_RS21385, JXSPA_RS16155, 1072570.3.3883.peg, JXSPA_RS23830, JXSPA_RS23825, JXSPA_RS15775, JXSPA_RS10410, JXSPA_RS07985, JXSPA_RS21240, 1072570.3.3884_5_4.peg, JXSPA_RS15985